5-aminoimidazole ribonucleotide biosynthesis II in an organism or community that the file does not name
Subsystem of output_orthofinder_from_sf301 (PaulineGHG/aucomana), a genome-scale metabolic model of an organism or community that the file does not name. It holds 4 reactions and 4 genes.

1. phosphoribosylglycinamide synthetase, GAR synthetase (GLYRIBONUCSYN-RXN)
   glycine + 5-phospho-β-D-ribosylamine + ATP => H+ + ADP + phosphate + N1-(5-phospho-β-D-ribosyl)glycinamide  (cytosol)
   Genes: c4963

2. phosphoribosylaminoimidazole synthetase, AIR synthetase (AIRS-RXN)
   ATP + 2-(formamido)-N1-(5-phospho-β-D-ribosyl)acetamidine => H+ + ADP + phosphate + 5-amino-1-(5-phospho-β-D-ribosyl)imidazole  (cytosol)
   Genes: c3017

3. phosphoribosylformyl-glycineamide synthetase, FGAM synthetase (FGAMSYN-RXN)
   ATP + L-glutamine + N2-formyl-N1-(5-phospho-β-D-ribosyl)glycinamide + H2O => H+ + L-glutamate + ADP + phosphate + 2-(formamido)-N1-(5-phospho-β-D-ribosyl)acetamidine  (cytosol)
   Genes: c3080

4. amidophosphoribosyltransferase, PRPP amidotransferase (PRPPAMIDOTRANS-RXN)
   5-phospho-β-D-ribosylamine + L-glutamate + diphosphate <=> 5-phospho-α-D-ribose 1-diphosphate + L-glutamine + H2O  (cytosol)
   Genes: c2856